ATP-driven transport in an organism or community that the file does not name
Subsystem of YK0001 (franciscozorrilla/melanie_screen_GEMs), a genome-scale metabolic model of an organism or community that the file does not name. It holds 5 reactions and 5 genes.
The model file names no subsystems; reactions are grouped by the subsystem or pathway that their identifiers have in BiGG, VMH, KEGG or MetaCyc, so a group may be only a fragment of its pathway.

1. L-arginine transport via ABC system, EC 3.6.3.21
   ATP [cytosol] + H2O [cytosol] + L-Arginine [extracellular space] -> ADP [cytosol] + L-Arginine [cytosol] + H+ [cytosol] + Phosphate [cytosol]
   Genes: NZ_CP059048_1_11 or NZ_CP059048_1_1782

2. Glycine transport via ABC system
   ATP [cytosol] + H2O [cytosol] + Glycine [extracellular space] -> ADP [cytosol] + Glycine [cytosol] + H+ [cytosol] + Phosphate [cytosol]
   Genes: NZ_CP059048_1_314

3. L-lysine transport via ABC system, EC 3.6.3.21
   ATP [cytosol] + H2O [cytosol] + L-Lysine [extracellular space] -> ADP [cytosol] + H+ [cytosol] + L-Lysine [cytosol] + Phosphate [cytosol]
   Genes: NZ_CP059048_1_11 or NZ_CP059048_1_2230

4. L-serine transport via ABC system
   ATP [cytosol] + H2O [cytosol] + L-Serine [extracellular space] -> ADP [cytosol] + H+ [cytosol] + Phosphate [cytosol] + L-Serine [cytosol]
   Genes: NZ_CP059048_1_314

5. L-threonine transport via ABC system
   ATP [cytosol] + H2O [cytosol] + L-Threonine [extracellular space] -> ADP [cytosol] + H+ [cytosol] + Phosphate [cytosol] + L-Threonine [cytosol]
   Genes: NZ_CP059048_1_1330

Genes: NZ_CP059048_1_11, NZ_CP059048_1_1782, NZ_CP059048_1_314, NZ_CP059048_1_2230, NZ_CP059048_1_1330